Lactobacillus reuteri strain 111b (Tjmoutinho/Lactobacillus), a genome-scale metabolic model of Limosilactobacillus reuteri: subsystems with one or two reactions
The model file names no subsystems; reactions are grouped by the subsystem or pathway that their identifiers have in BiGG, VMH, KEGG or MetaCyc, so a group may be only a fragment of its pathway.

Sphingolipid metabolism
- H2O + LacCer ⇌ Galactose + Glucocerebroside in the cytosol. beta-D-Galactosyl-1,4-beta-D-glucosylceramide galactohydrolase (EC 3.2.1.23), encoded by 1598_._333_._peg_._1298.
- H2O + LacCer ⇌ beta D-Galactose + Glucocerebroside in the cytosol. beta-D-Galactosyl-1,4-beta-D-glucosylceramide galactohydrolase (EC 3.2.1.23), encoded by 1598_._333_._peg_._1298.

Biosynthesis of siderophore group nonribosomal peptides
- H2O + Isochorismate → Pyruvate + 2,3-Dihydroxy-2,3-dihydrobenzoate in the cytosol. Isochorismate pyruvate-hydrolase (EC 3.3.2.1), encoded by 1598_._333_._peg_._54.

S-adenosyl-L-methionine cycle I
- S-Ribosylhomocysteine → Homocysteine + 4-5-dihydroxy-2-3-pentanedione in the cytosol. S-ribosylhomocysteine lyase (EC 4.4.1.21), encoded by 1598_._333_._peg_._430.

Citrate cycle (TCA cycle)
- ATP + CoA + Citrate ⇌ ADP + Phosphate + Acetyl-CoA + Oxaloacetate in the cytosol. acetyl-CoA:oxaloacetate C-acetyltransferase [(pro-S)-carboxymethyl-forming, ADP-phosphorylating] (EC 2.3.3.8), encoded by 1598_._333_._peg_._920.
- L-Malate ⇌ H2O + Fumarate in the cytosol. (S)-malate hydro-lyase (fumarate-forming) (EC 4.2.1.2), encoded by 1598_._333_._peg_._2198.

Ethylbenzene degradation
- H2O + 2-Hydroxy-6-oxo-octa-2,4-dienoate ⇌ H+ + Propionate + Oxopent-4-enoate in the cytosol. 2-Hydroxy-6-oxo-octa-2,4-dienoate acylhydrolase (EC 3.7.1.-), encoded by 1598_._333_._peg_._1539.

(aminomethyl)phosphonate degradation
- H2O + PPi → 2 Phosphate + H+ in the cytosol. diphosphate phosphohydrolase (EC 3.6.1.1), encoded by 1598_._333_._peg_._319.

Vitamin B6 metabolism
- H2O + NAD + D-Erythrose4-phosphate → NADH + 2 H+ + 4-Phosphoerythronate in the cytosol. D-erythrose 4-phosphate:NAD+ oxidoreductase (EC 1.2.1.72), encoded by 1598_._333_._peg_._1867.
- L-Glutamine + Glyceraldehyde3-phosphate + D-Ribulose5-phosphate → 3 H2O + Phosphate + Pyridoxal phosphate + L-Glutamate + H+ in the cytosol. Pyridoxal 5-phosphate synthase, no gene assigned.

Phosphonate and phosphinate metabolism
- CTP + Ciliatine ⇌ PPi + H+ + CMPciliatine in the cytosol. CTP:ethanolamine-phosphate cytidylyltransferase (EC 2.7.7.14), encoded by 1598_._333_._peg_._693.

Ascorbate and aldarate metabolism
- D-Mucic acid → H2O + 5-Dehydro-4-deoxy-D-glucarate in the cytosol. galactarate hydro-lyase (5-dehydro-4-deoxy-D-glucarate-forming) (EC 4.2.1.42), encoded by 1598_._333_._peg_._1414.
- Phosphate + H+ + GDP-L-galactose ⇌ GDP + L-Galactose 1-phosphate in the cytosol. rxn07493 (EC 2.7.7.-, 2.7.7.69), encoded by 1598_._333_._peg_._301.

Taurine and hypotaurine metabolism
- ATP + Acetate ⇌ ADP + Acetylphosphate in the cytosol. ATP:acetate phosphotransferase (EC 2.7.2.1, 2.7.2.15), encoded by 1598_._333_._peg_._1556 or 1598_._333_._peg_._2031.
- Phosphate + Acetyl-CoA ⇌ CoA + Acetylphosphate in the cytosol. acetyl-CoA:phosphate acetyltransferase (EC 2.3.1.8), encoded by 1598_._333_._peg_._1855.

pyruvate fermentation to opines
- H2O + NAD + beta-Alanopine ⇌ NADH + Pyruvate + H+ + beta-Alanine in the cytosol. N-(D-1-carboxyethyl)-beta-alanine:NAD+ oxidoreductase (beta-alanine-forming) (EC 1.5.1.26), encoded by 1598_._333_._peg_._304.

L-proline biosynthesis II (from arginine)
- H2O + 2 H+ + Citrulline ⇌ CO2 + NH3 + Ornithine in the cytosol. L-Citrulline N5-carbamoyldihydrolase (EC 3.5.1.20), encoded by 1598_._333_._peg_._642.

Steroid biosynthesis
- S-Adenosyl-L-methionine + Cycloartenol ⇌ S-Adenosyl-homocysteine + H+ + 24-Methylenecycloartanol in the cytosol. rxn07312 (EC 2.1.1.41), encoded by 1598_._333_._peg_._303.
- S-Adenosyl-L-methionine + Zymosterol ⇌ S-Adenosyl-homocysteine + H+ + Fecosterol in the cytosol. S-Adenosyl-L-methionine:zymosterol C-methyltransferase (EC 2.1.1.41), encoded by 1598_._333_._peg_._303.

fructan biosynthesis
- 2 Sucrose ⇌ D-Glucose + 1F-beta-D-Fructosylsucrose in the cytosol. sucrose:sucrose 1'-beta-D-fructosyltransferase (EC 2.4.1.99), encoded by 1598_._333_._peg_._94.

glycerol degradation I
- Glycerol [cytosol] ⇌ Glycerol [extracellular]. glycerol transport in/out via diffusion reversible, encoded by 1598_._333_._peg_._1575.

citrate lyase activation
- ATP + Dephospho-CoA ⇌ Adenine + 2'-(5''-triphosphoribosyl)-3'-dephospho-CoA in the cytosol. ATP:3'-dephospho-CoA 5-triphosphoribosyltransferase (EC 2.4.2.52, 2.7.8.25), encoded by 1598_._333_._peg_._1243.

Clavulanic acid biosynthesis
- L-Arginine + Glyceraldehyde3-phosphate ⇌ Phosphate + H+ + L-N2-(2-Carboxyethyl)arginine in the cytosol. rxn03762 (EC 2.5.1.66), encoded by 1598_._333_._peg_._1229 or 1598_._333_._peg_._1949.

Riboflavin metabolism
- ATP + Riboflavin ⇌ ADP + FMN + H+ in the cytosol. ATP:riboflavin 5'-phosphotransferase (EC 2.7.1.26), encoded by 1598_._333_._peg_._877 and 1598_._333_._peg_._877.
- ATP + FMN → PPi + FAD in the cytosol. ATP:FMN adenylyltransferase (EC 2.7.7.2), encoded by 1598_._333_._peg_._877 and 1598_._333_._peg_._877.

Carbon fixation in photosynthetic organisms
- Sedoheptulose 1,7-bisphosphate ⇌ Glycerone-phosphate + D-Erythrose4-phosphate in the cytosol. Sedoheptulose 1,7-bisphosphate D-glyceraldehyde-3-phosphate-lyase (EC 4.1.2.-, 4.1.2.13), encoded by 1598_._333_._peg_._1942.
- Phosphate + D-fructose-6-phosphate → H2O + Acetylphosphate + D-Erythrose4-phosphate in the cytosol. D-fructose-6-phosphate D-erythrose-4-phosphate-lyase (adding phosphate; acetyl-phosphate-forming) (EC 4.1.2.22), encoded by 1598_._333_._peg_._514.

Aminobenzoate degradation
- H2O + Benzamide → NH3 + Benzoate in the cytosol. Acylamide aminohydrolase (EC 3.5.1.4), encoded by 1598_._333_._peg_._467.
- H2O + Dihydrophloroglucinol ⇌ H+ + 3-Hydroxy-5-oxohexanoate in the cytosol. rxn07622 (EC 3.7.1.-), encoded by 1598_._333_._peg_._1539.

acetyl-CoA fermentation to butanoate II
- NADP + 3-Hydroxybutanoyl-CoA ⇌ NADPH + 2 H+ + Acetoacetyl-CoA in the cytosol. (S)-3-Hydroxybutanoyl-CoA:NADP+ oxidoreductase (EC 1.1.1.157, 1.1.1.36), encoded by 1598_._333_._peg_._1473.

Synthesis and degradation of ketone bodies
- H2O + Acetyl-CoA + Acetoacetyl-CoA → CoA + H+ + HMG-CoA in the cytosol. acetyl-CoA:acetoacetyl-CoA C-acetyltransferase (thioester-hydrolysing, carboxymethyl-forming) (EC 2.3.3.10, 4.1.3.5), encoded by 1598_._333_._peg_._853.

1,3-propanediol biosynthesis (engineered)
- D-Glucose [extracellular] + H+ [extracellular] ⇌ D-Glucose [cytosol] + H+ [cytosol]. D-glucose transport in via proton symport, encoded by 1598_._333_._peg_._1847.

Ether lipid metabolism
- CMP + 2 H+ + Plasmenylethanolamine ⇌ CDPethanolamine + 1-Alkenyl-2-acylglycerol in the cytosol. rxn07261 (EC 2.7.8.1), encoded by 1598_._333_._peg_._773.
- CDPethanolamine + 1-Alkyl-2-acylglycerol ⇌ CMP + 2 H+ + 1-Alkyl-2-acylglycerophosphoethanolamine in the cytosol. CDPethanolamine:1-alkyl-2-acylglycerol ethanolaminephosphotransferase (EC 2.7.8.1), encoded by 1598_._333_._peg_._773.

Lipoic acid metabolism
- ATP + Lipoate ⇌ PPi + Lipoyl-AMP in the cytosol. ATP:lipoate adenylyltransferase (EC 2.7.7.63), encoded by 1598_._333_._peg_._507.

Tyrosine metabolism
- S-Adenosyl-L-methionine + Tyramine ⇌ S-Adenosyl-homocysteine + H+ + N-Methyltyramine in the cytosol. S-Adenosyl-L-methionine:tyramine N-methyltransferase (EC 2.1.1.27), encoded by 1598_._333_._peg_._1542.
- NAD + 3,4-Dihydroxyphenylethyleneglycol ⇌ NADH + H+ + 3,4-Dihydroxymandelaldehyde in the cytosol. 3,4-Dihydroxyphenylethyleneglycol:NAD+ oxidoreductase (EC 1.1.1.1), encoded by 1598_._333_._peg_._2194 or 1598_._333_._peg_._2233 or 1598_._333_._peg_._427 or 1598_._333_._peg_._442.

succinoglycan biosynthesis
- UDP-galactose + Undecaprenylphosphate ⇌ UMP + alpha-D-Galactosyl-diphosphoundecaprenol in the cytosol. UDP galactose:undecaprenyl-phosphate galactose phosphotransferase (EC 2.7.8.6), encoded by 1598_._333_._peg_._8.

DDT degradation
- H2O + 6-Oxo-2-hydroxy-7-(4'-chlorophenyl)-3,8,8-trichloroocta-2E,4E,7E- trienoate ⇌ H+ + 2-(4'-Chlorophenyl)-3,3-dichloropropenoate + 2-Hydroxy-3-chloropenta-2,4-dienoate in the cytosol. rxn06905 (EC 3.7.1.-), encoded by 1598_._333_._peg_._1539.

superpathway of chorismate metabolism
- H2O + GTP → Formate + H+ + 7,8-Dihydroneopterin 3'-triphosphate in the cytosol. GTP 7,8-8,9-dihydrolase (EC 3.5.4.16), encoded by 1598_._333_._peg_._368.
- 1-4-Dihydroxy-2-naphthoate + Farnesylfarnesylgeraniol → CO2 + PPi + 2-Demethylmenaquinol 8 in the cytosol. 1,4-dihydroxy-2-naphthoate octaprenyltransferase (EC 2.5.1.74), no gene assigned.

Chloroalkane and chloroalkene degradation
- NAD + trans-3-Chloro-2-propene-1-ol ⇌ NADH + H+ + 3-Chloroallyl aldehyde in the cytosol. trans-3-Chloro-2-propene-1-ol:NAD+ oxidoreductase (EC 1.1.1.1), encoded by 1598_._333_._peg_._2194 or 1598_._333_._peg_._2233 or 1598_._333_._peg_._427 or 1598_._333_._peg_._442.
- NAD + cis-3-Chloro-2-propene-1-ol ⇌ NADH + H+ + cis-3-Chloroallyl aldehyde in the cytosol. cis-3-Chloro-2-propene-1-ol:NAD+ oxidoreductase (EC 1.1.1.1), encoded by 1598_._333_._peg_._2194 or 1598_._333_._peg_._2233 or 1598_._333_._peg_._427 or 1598_._333_._peg_._442.

Flavone and flavonol biosynthesis
- S-Adenosyl-L-methionine + Apigenin ⇌ S-Adenosyl-homocysteine + H+ + Acacetin in the cytosol. S-Adenosyl-L-methionine:5,7,4'-trihydroxyflavone 4'-O-methyltransferase (EC 2.1.1.75), encoded by 1598_._333_._peg_._1448.

rubber biosynthesis
- Isopentenyldiphosphate + Farnesyldiphosphate → PPi + H+ + trans,trans,cis-Geranylgeranyl diphosphate in the cytosol. Farnesyl diphosphate:Isopentenyl diphosphate farnesyl cistransferase (EC 2.5.1.-), encoded by 1598_._333_._peg_._865.

beta-Alanine metabolism
- beta-Alanyl-CoA ⇌ NH3 + Acrylyl-CoA in the cytosol. beta-alanyl-CoA ammonia-lyase (acryloyl-CoA-forming) (EC 4.3.1.6), encoded by 1598_._333_._peg_._640.

Nitrogen metabolism
- H2O + NADP + Nitrite ⇌ NADPH + H+ + Nitrate in the cytosol. nitrite:NADP+ oxidoreductase (EC 1.7.1.2, 1.7.1.3), encoded by 1598_._333_._peg_._1504.

sophoraflavanone G biosynthesis
- DMAPP + Leachianone G ⇌ PPi + H+ + Sophoraflavanone G in the cytosol. dimethylallyl-diphosphate:leachianone-G 2''-dimethylallyltransferase (EC 2.5.1.71), encoded by 1598_._333_._peg_._891.

heterolactic fermentation
- NAD + 6-Phospho-D-gluconate ⇌ NADH + CO2 + D-Ribulose5-phosphate in the cytosol. rxn11040 (EC 1.1.1.343, 1.1.1.44), encoded by 1598_._333_._peg_._1589.

ATP biosynthesis
- ADP [cytosol] + Phosphate [cytosol] + 4 H+ [extracellular] ⇌ H2O [cytosol] + ATP [cytosol] + 3 H+ [cytosol]. F(1)-ATPase (EC 3.6.3.14, 7.1.2.2), encoded by 1598_._333_._peg_._1232 and 1598_._333_._peg_._1233 and 1598_._333_._peg_._1234 and 1598_._333_._peg_._1235.

adenosylcobalamin biosynthesis II (aerobic)
- S-Adenosyl-L-methionine + UroporphyrinogenIII ⇌ S-Adenosyl-homocysteine + H+ + Precorrin 1 in the cytosol. S-adenosyl-L-methionine:uroporphyrinogen-III C-methyltransferase (EC 2.1.1.107), encoded by 1598_._333_._peg_._1536.
- S-Adenosyl-L-methionine + Precorrin 1 ⇌ S-Adenosyl-homocysteine + Precorrin 2 in the cytosol. S-adenosyl-L-methionine:precorrin-1 C-methyltransferase (EC 2.1.1.107), encoded by 1598_._333_._peg_._1536.

D-Alanine metabolism
- L-Alanine ⇌ D-Alanine in the cytosol. alanine racemase (EC 5.1.1.1), encoded by 1598_._333_._peg_._1927 or 1598_._333_._peg_._96.
- ATP + 2 D-Alanine → ADP + Phosphate + H+ + Ala-Ala in the cytosol. D-AlanineD-Alanine ligase (ADP-forming) (EC 6.3.2.4), no gene assigned.

Dioxin degradation
- H2O + 2-Hydroxy-6-oxo-(2'-aminophenyl)-hexa-2,4-dienoate ⇌ H+ + Anthranilate + Oxopent-4-enoate in the cytosol. 2-Hydroxy-6-oxo-(2'-aminophenyl)-hexa-2,4-dienoate benzoylhydrolase (EC 3.7.1.-, 3.7.1.13), encoded by 1598_._333_._peg_._1539.

Lipopolysaccharide biosynthesis
- CTP + KDO → PPi + H+ + CMP-KDO in the cytosol. CTP:3-deoxy-D-manno-octulosonate cytidylyltransferase (EC 2.7.7.38), encoded by 1598_._333_._peg_._866.

superpathway of methylglyoxal degradation
- D-Lactate + Ubiquinone-8 → Pyruvate + Ubiquinol-8 in the cytosol. D-lactate dehydrogenase (EC 1.1.-.-, 1.1.2.4, 1.1.5.-), encoded by 1598_._333_._peg_._1709 or 1598_._333_._peg_._520 or 1598_._333_._peg_._545 or 1598_._333_._peg_._860.

aerobic respiration I (cytochrome c)
- NADH + H+ + Ubiquinone-8 → NAD + Ubiquinol-8 in the cytosol. dihydronicotinamide adenine dinucleotide-coenzyme Q reductase (EC 1.6.5.2, 1.6.5.3, 1.6.5.9), encoded by 1598_._333_._peg_._1191.

dibenzothiophene desulfurization
- H2O + 2'-Hydroxybiphenyl-2-sulfinate ⇌ Sulfite + 2-Biphenylol in the cytosol. 2'-hydroxybiphenyl-2-sulfinate sulfohydrolase (EC 3.13.1.3), encoded by 1598_._333_._peg_._1492.

lactose degradation II
- H2O + 3-Ketolactose ⇌ beta-D-Glucose + 3-Keto-beta-D-galactose in the cytosol. 3-Ketolactose galactohydrolase (EC 3.2.1.23), encoded by 1598_._333_._peg_._1298.

Toluene degradation
- NAD + (Hydroxymethylphenyl)succinyl-CoA ⇌ NADH + H+ + Benzoylsuccinyl-CoA in the cytosol. (3S)-3-Hydroxyacyl-CoA:NAD+ oxidoreductase (EC 1.1.1.35), encoded by 1598_._333_._peg_._1473.

Carotenoid biosynthesis
- Violaxanthin ⇌ Neoxanthin in the cytosol. violaxanthin-neoxanthin isomerase (epoxide-opening) (EC 5.3.99.9), encoded by 1598_._333_._peg_._1431 or 1598_._333_._peg_._87.
- 9'-cis-Neoxanthin ⇌ 9-cis-Violaxanthin in the cytosol. violaxanthin-neoxanthin isomerase (epoxide-opening) (EC 5.3.99.9), encoded by 1598_._333_._peg_._1431 or 1598_._333_._peg_._87.

Cyanoamino acid metabolism
- (Z)-Phenylacetaldehyde oxime ⇌ H2O + Benzyl cyanide in the cytosol. (Z)-phenylacetaldehyde-oxime hydro-lyase (EC 4.99.1.7), encoded by 1598_._333_._peg_._1927.

Metabolism of xenobiotics by cytochrome P450
- NADH + H+ + Chloral hydrate ⇌ H2O + NAD + Trichloroethanol in the cytosol. Trichloroethanol:NAD+ oxidoreductase (EC 1.1.1.1), encoded by 1598_._333_._peg_._2194 or 1598_._333_._peg_._2233 or 1598_._333_._peg_._427 or 1598_._333_._peg_._442.

Glycosphingolipid biosynthesis - ganglio series
- CMP-N-acetylneuraminate + GM3 ⇌ CMP + H+ + GD3 in the cytosol. CMP-N-acetylneuraminate:alpha-N-acetylneuraminyl-2,3-beta-D-galactoside alpha-2,8-N-acetylneuraminyltransferase (EC 2.4.99.8), encoded by 1598_._333_._peg_._1650.
- H2O + GM1 ⇌ Galactose + GM2 in the cytosol. D-Galactosyl-N-acetyl-D-galactosaminyl-(N-acetylneuraminyl)-D- galactosyl-D-glucosylceramide galactohydrolase (EC 3.2.1.23), encoded by 1598_._333_._peg_._1298.

L-methionine salvage from L-homocysteine
- Homocysteine + S-Methyl-L-methionine ⇌ 2 L-Methionine + H+ in the cytosol. S-methylmethionine homocysteine transmethylase (EC 2.1.1.10), encoded by 1598_._333_._peg_._994.

Zeatin biosynthesis
- ATP + DMAPP ⇌ PPi + H+ + Isopentenyl-ATP in the cytosol. 2-Isopentenyl-diphosphate:ATP delta2-isopentenyltransferase (EC 2.5.1.-, 2.5.1.112), encoded by 1598_._333_._peg_._365.
- ADP + DMAPP ⇌ PPi + H+ + Isopentenyl-ADP in the cytosol. 2-Isopentenyl-diphosphate:ADP delta2-isopentenyltransferase (EC 2.5.1.-, 2.5.1.112), encoded by 1598_._333_._peg_._365.

L-lysine biosynthesis V
- NADPH + H+ + N2-Acetyl-L-aminoadipyl-delta-phosphate → NADP + Phosphate + N2-Acetyl-L-aminoadipate semialdehyde in the cytosol. rxn04658 (EC 1.2.1.-), encoded by 1598_._333_._peg_._803.

Sesquiterpenoid and triterpenoid biosynthesis
- Farnesyldiphosphate ⇌ PPi + H+ + alpha-Farnesene in the cytosol. (2E,6E)-farnesyl-diphosphate lyase [(3E,6E)-alpha-farnesene-forming] (EC 4.2.3.46), encoded by 1598_._333_._peg_._2116.

Drug metabolism - other enzymes
- PRPP + 5-FU ⇌ PPi + 5-Fluorouridine monophosphate in the cytosol. 5-fluorouridine monophosphate:diphosphate phospho-alpha-D-ribosyl-transferase (EC 2.4.2.10), encoded by 1598_._333_._peg_._1436.
- H2O + H+ + 5'-Deoxy-5-fluorocytidine ⇌ NH3 + Doxifluridine in the cytosol. 5'-deoxy-5-fluorocytidine aminohydrolase (EC 3.5.4.5), encoded by 1598_._333_._peg_._1647.

Styrene degradation
- H2O + Acrylamide → NH3 + Acrylate in the cytosol. AMID5 (EC 3.5.1.4), encoded by 1598_._333_._peg_._467.

C5-Branched dibasic acid metabolism
- CO2 + 2-Oxobutyrate ⇌ H+ + Methyloxaloacetate in the cytosol. methyloxaloacetate carboxy-lyase (2-oxobutanoate-forming) (EC 4.1.1.3), encoded by 1598_._333_._peg_._1811.

sedoheptulose bisphosphate bypass
- ATP + Sedoheptulose7-phosphate ⇌ ADP + H+ + Sedoheptulose 1,7-bisphosphate in the cytosol. ATP:Sedoheptulose 7-phosphate 1-phosphotransferase (EC 2.7.1.11), encoded by 1598_._333_._peg_._2230 or 1598_._333_._peg_._380.

pentose phosphate pathway (oxidative branch) I
- NADP + D-glucose-6-phosphate ⇌ NADPH + H+ + 6-phospho-D-glucono-1-5-lactone in the cytosol. D-glucose-6-phosphate:NADP+ 1-oxidoreductase (EC 1.1.1.363, 1.1.1.49), encoded by 1598_._333_._peg_._1588.

2'-deoxymugineic acid phytosiderophore biosynthesis
- 3 S-Adenosyl-L-methionine ⇌ 4 H+ + 3 5-Methylthioadenosine + Nicotianamine in the cytosol. S-adenosyl-L-methionine:S-adenosyl-L-methionine 3-amino-3-carboxypropyltransferase (EC 2.5.1.43), encoded by 1598_._333_._peg_._2065.

superpathway of pentose and pentitol degradation
- D-Arabinonate ⇌ H2O + 2-Dehydro-3-deoxy-D-xylonate in the cytosol. D-Arabinonate hydro-lyase (EC 4.2.1.5), encoded by 1598_._333_._peg_._2144.

enterobacterial common antigen biosynthesis
- UDP-N-acetylglucosamine + Undecaprenylphosphate → UMP + Undecaprenyl diphospho N-acetyl-glucosamine in the cytosol. UDP-N-acetyl-D-glucosamine:undecaprenyl-phosphate N-acetyl-D-glucosamine phosphotransferase (EC 2.7.8.33), no gene assigned.

poly(ribitol phosphate) wall teichoic acid biosynthesis I (B. subtilis)
- UDP-N-acetyl-D-mannosamine + Undecaprenyl diphospho N-acetyl-glucosamine → UDP + N-Acetyl-beta-D-mannosaminyl-1,4-N-acetyl-D- glucosaminyldiphosphoundecaprenol in the cytosol. UDP-N-acetyl-D-mannosamine:N-acetyl-beta-D-glucosaminyldiphosphoundecaprenol beta-1,4-N-acetylmannosaminyltransferase (EC 2.4.1.187), no gene assigned.

L-isoleucine degradation I
- NAD + CoA + 3MOP → NADH + CO2 + 2-Methylbutyryl-CoA in the cytosol. (S)-3-methyl-2-oxopentanoate:NAD+ 2-oxidoreductase (CoA-methylbutanoylating) (EC 1.2.1.-, 1.2.1.25), no gene assigned.